Path2Models BMID000000141657: Biosynthesis of unsaturated fatty acids
Organism: Clostridium botulinum (strain Alaska E43 / Type E3)
5 reactions and 6 genes.
The model assigns no subsystems; reactions are grouped by the KEGG pathway of their KEGG reaction, so a group may be only a fragment of its pathway. Arrows are two-way because the pipeline did not curate directions.

reaction | equation | compartment | EC | gene rule | PMID
MNXR148_i: R07764 | H2O + (2E)-Octadecenoyl-[acp] <-> 3-Hydroxyoctadecanoyl-[acp] | intracellular | 4.2.1.134 | CLH_1087 | -
MNXR192_i: R07763 | H(+) + 3-Oxostearoyl-[acp] + NADPH <-> 3-Hydroxyoctadecanoyl-[acp] + NADP(+) | intracellular | 1.1.1.100 | CLH_1021 or CLH_1084 or CLH_1093 | -
MNXR60504_i: R07759 | H(+) + 3-oxooctadecanoyl-CoA(4-) + NADPH <-> 3-hydroxyoctadecanoyl-CoA(4-) + NADP(+) | intracellular | 1.1.1.-, 1.1.1.211, 1.1.1.330 | CLH_1021 or CLH_1084 or CLH_1093 | -
MNXR36453_i: R07762 | CO(2) + 3-Oxostearoyl-[acp] + holo-[acyl-carrier protein] <-> carboxyacetyl-[acyl-carrier protein] + palmitoyl-[acyl-carrier protein] | intracellular | 2.3.1.179, 2.3.1.199, 2.3.1.41 | CLH_1085 | -
MNXR1839_i: R07765 | H(+) + NADH(2-) + (2E)-Octadecenoyl-[acp] <-> Octadecanoyl-[acyl-carrier protein] + NAD(+) | intracellular | 1.3.1.93 | CLH_1082 | -

Genes: CLH_1087, CLH_1085, CLH_1021, CLH_1084, CLH_1093, CLH_1082